Lreu_LR19 (Lactobacillus_reuteri_MM41A_GEM): Membrane Lipid Metabolism
Organism: Limosilactobacillus reuteri
25 reactions and 26 genes.
The model file names no subsystems; reactions are grouped by the subsystem or pathway that their identifiers have in BiGG, VMH, KEGG or MetaCyc, so a group may be only a fragment of its pathway.

- 2 Acetyl-CoA <=> Acetoacetyl-CoA + CoA in the cytosol. Acetyl-CoA C-acetyltransferase (EC 2.3.1.9), encoded by b2342_missing or DKZ27_05630 or b3845_missing. Rhea 21036, 21037; KEGG R00238; MetaNetX MNXR95194.
- Acetoacetyl-CoA + H+ + NADH <=> (S)-3-Hydroxybutanoyl-CoA + NAD+ in the cytosol. 3-hydroxyacyl-CoA dehydrogenase (acetoacetyl-CoA) (EC 1.1.1.35), encoded by DKZ27_08135 or b2341_missing. Rhea 30799, 30800; KEGG R01975; MetaNetX MNXR100541.
- (S)-3-Hydroxybutanoyl-CoA <=> Crotonoyl-CoA + H2O in the cytosol. 3-hydroxyacyl-CoA dehydratase (3-hydroxybutanoyl-CoA) (EC 4.2.1.150, 4.2.1.17, 4.2.1.55), encoded by b2341_missing or DKZ27_08135. Rhea 26558, 26559; KEGG R03026; MetaNetX MNXR97883.
- Acetyl-CoA + ATP + Bicarbonate => ADP + H+ + Malonyl CoA + Phosphate in the cytosol. Acetyl-CoA carboxylase (EC 6.4.1.2), encoded by (((DKZ27_07830 and LLMG_RS08940_missing and DKZ27_07835 and DKZ27_07825 and (DKZ27_01080 or LLMG_RS10805_missing)) or (DKZ27_07825 and DKZ27_07830 and b3255_missing and DKZ27_07835)) or ((lp_0592_missing and (lp_0362_missing or lp_0589_missing) and lp_0590_missing and lp_0591_missing and (DKZ27_01080 or lp_0854_missing)) or (DKZ27_07835 and (lp_1676_missing or lp_0362_missing) and DKZ27_07825 and DKZ27_07830 and (DKZ27_01080 or lp_0854_missing)))) or (DKZ27_01080 and DKZ27_07815 and DKZ27_07835 and DKZ27_07830 and DKZ27_07825). Rhea 11308, 11309; KEGG R00742; MetaNetX MNXR95219.
- Acyl carrier protein + Malonyl CoA <=> CoA + Malonyl acyl carrier protein in the cytosol. Malonyl-CoA:[acyl-carrier-protein] S-malonyltransferase (EC 2.3.1.-, 2.3.1.0, 2.3.1.39, 2.3.1.85, 2.3.1.86), encoded by DKZ27_07800. KEGG R01626; MetaNetX MNXR101421.
- Acetyl-ACP + H+ + Malonyl acyl carrier protein => Acyl carrier protein + Acetoacetyl acyl carrier protein + CO2 in the cytosol. Beta-ketoacyl-ACP synthase (EC 2.3.1.-, 2.3.1.179, 2.3.1.180, 2.3.1.41, 2.3.1.85, 2.3.1.86), encoded by b2323_missing or DKZ27_07810. KEGG R04355; MetaNetX MNXR100912.
- Acyl carrier protein + Acetyl-CoA <=> Acetyl-ACP + CoA in the cytosol. Acetyl-CoA ACP transacylase (EC 2.3.1.-, 2.3.1.179, 2.3.1.180, 2.3.1.38, 2.3.1.41, 2.3.1.85, 2.3.1.86), encoded by b1094_missing and DKZ27_07790. KEGG R01624; MetaNetX MNXR95376.
- Acetyl-CoA + H+ + Malonyl acyl carrier protein => Acetoacetyl acyl carrier protein + CO2 + CoA in the cytosol. Beta-ketoacyl-ACP synthase (2) (EC 2.3.1.180), encoded by lp_0588_missing or DKZ27_07790. KEGG R10707; MetaNetX MNXR100913.
- Tetradecenoyl-CoA (n-C14:1CoA) <=> Trans-Tetradec-2-enoyl-CoA in the cytosol. 3-cis-2-trans-enoyl-CoA isomerase (EC 5.3.3.8), encoded by DKZ27_08135. MetaNetX MNXR96940.
- (S)-3-Hydroxytetradecanoyl-CoA <=> H2O + Trans-Tetradec-2-enoyl-CoA in the cytosol. 3-hydroxyacyl-CoA dehydratase (3-hydroxytetradecanoyl-CoA) (EC 4.2.1.17, 4.2.1.74), encoded by b2341_missing or DKZ27_08135. Rhea 31171, 31172; KEGG R04740; MetaNetX MNXR97891.
- Hexadecenoyl-CoA (n-C16:1CoA) <=> Trans-Hexadec-2-enoyl-CoA in the cytosol. 3-cis-2-trans-enoyl-CoA isomerase (EC 5.3.3.8), encoded by DKZ27_08135. MetaNetX MNXR96941.
- (S)-3-Hydroxyhexadecanoyl-CoA <=> H2O + Trans-Hexadec-2-enoyl-CoA in the cytosol. 3-hydroxyacyl-CoA dehydratase (3-hydroxyhexadecanoyl-CoA) (EC 4.2.1.17, 4.2.1.74), encoded by b2341_missing or DKZ27_08135. Rhea 31163, 31164; KEGG R04738; MetaNetX MNXR97892.
- Octadecenoyl-CoA (n-C18:1CoA) <=> Trans-Octadec-2-enoyl-CoA in the cytosol. 3-cis-2-trans-enoyl-CoA isomerase (EC 5.3.3.8), encoded by DKZ27_08135. MetaNetX MNXR96942.
- (S)-3-Hydroxyoctadecanoyl-CoA <=> H2O + Trans-Octadec-2-enoyl-CoA in the cytosol. 3-hydroxyacyl-CoA dehydratase (3-hydroxyoctadecanoyl-CoA) (EC 4.2.1.134, 4.2.1.17), encoded by b2341_missing or DKZ27_08135. MetaNetX MNXR97893.
- 3-Oxohexanoyl-CoA + H+ + NADH <=> (S)-3-Hydroxyhexanoyl-CoA + NAD+ in the cytosol. 3-hydroxyacyl-CoA dehydrogenase (3-oxohexanoyl-CoA) (EC 1.1.1.211, 1.1.1.35), encoded by DKZ27_08135 or b2341_missing. Rhea 31143, 31144; KEGG R04748; MetaNetX MNXR100543.
- (S)-3-Hydroxyhexanoyl-CoA <=> H2O + Trans-Hex-2-enoyl-CoA in the cytosol. 3-hydroxyacyl-CoA dehydratase (3-hydroxyhexanoyl-CoA) (EC 4.2.1.17, 4.2.1.74), encoded by b2341_missing or DKZ27_08135. Rhea 30547, 30548; KEGG R04749; MetaNetX MNXR97886.
- 3-Oxooctanoyl-CoA + H+ + NADH <=> (S)-3-Hydroxyoctanoyl-CoA + NAD+ in the cytosol. 3-hydroxyacyl-CoA dehydrogenase (3-oxooctanoyl-CoA) (EC 1.1.1.211, 1.1.1.35), encoded by DKZ27_08135 or b2341_missing. Rhea 31195, 31196; KEGG R04745; MetaNetX MNXR100544.
- (S)-3-Hydroxyoctanoyl-CoA <=> H2O + Trans-Oct-2-enoyl-CoA in the cytosol. 3-hydroxyacyl-CoA dehydratase (3-hydroxyoctanoyl-CoA) (EC 4.2.1.17, 4.2.1.74), encoded by b2341_missing or DKZ27_08135. Rhea 31199, 31200; KEGG R04746; MetaNetX MNXR97888.
- 3-Oxodecanoyl-CoA + H+ + NADH <=> (S)-3-Hydroxydecanoyl-CoA + NAD+ in the cytosol. 3-hydroxyacyl-CoA dehydrogenase (3-oxodecanoyl-CoA) (EC 1.1.1.211, 1.1.1.35), encoded by DKZ27_08135 or b2341_missing. Rhea 31187, 31188; KEGG R04743; MetaNetX MNXR100545.
- (S)-3-Hydroxydecanoyl-CoA <=> Trans-Dec-2-enoyl-CoA + H2O in the cytosol. 3-hydroxyacyl-CoA dehydratase (3-hydroxydecanoyl-CoA) (EC 4.2.1.17, 4.2.1.74), encoded by b2341_missing or DKZ27_08135. Rhea 31191, 31192; KEGG R04744; MetaNetX MNXR97889.
- 3-Oxododecanoyl-CoA + H+ + NADH <=> (S)-3-Hydroxydodecanoyl-CoA + NAD+ in the cytosol. 3-hydroxyacyl-CoA dehydrogenase (3-oxododecanoyl-CoA) (EC 1.1.1.211, 1.1.1.35), encoded by DKZ27_08135 or b2341_missing. Rhea 31179, 31180; KEGG R04741; MetaNetX MNXR100546.
- (S)-3-Hydroxydodecanoyl-CoA <=> Trans-Dodec-2-enoyl-CoA + H2O in the cytosol. 3-hydroxyacyl-CoA dehydratase (3-hydroxydodecanoyl-CoA) (EC 4.2.1.17, 4.2.1.74), encoded by b2341_missing or DKZ27_08135. Rhea 31075, 31076; KEGG R04170; MetaNetX MNXR97890.
- 3-Oxotetradecanoyl-CoA + H+ + NADH <=> (S)-3-Hydroxytetradecanoyl-CoA + NAD+ in the cytosol. 3-hydroxyacyl-CoA dehydrogenase (3-oxotetradecanoyl-CoA) (EC 1.1.1.211, 1.1.1.35), encoded by DKZ27_08135 or b2341_missing. Rhea 31167, 31168; KEGG R04739; MetaNetX MNXR100547.
- 3-Oxohexadecanoyl-CoA + H+ + NADH <=> (S)-3-Hydroxyhexadecanoyl-CoA + NAD+ in the cytosol. 3-hydroxyacyl-CoA dehydrogenase (3-oxohexadecanoyl-CoA) (EC 1.1.1.211, 1.1.1.35), encoded by b2341_missing or DKZ27_08135. Rhea 31159, 31160; KEGG R04737; MetaNetX MNXR100548.
- 3-Oxooctadecanoyl-CoA + H+ + NADH <=> (S)-3-Hydroxyoctadecanoyl-CoA + NAD+ in the cytosol. 3-hydroxyacyl-CoA dehydrogenase (3-oxooctadecanoyl-CoA), peroxisomal (EC 1.1.1.35), encoded by DKZ27_08135 or b2341_missing. MetaNetX MNXR100549.